One subsystem of KBase model GCF_000190555.1, a genome-scale metabolic model of Deinococcus proteolyticus MRP: 13 reactions and 12 genes.
The model file names no subsystems; reactions are grouped by the subsystem or pathway that their identifiers have in BiGG, VMH, KEGG or MetaCyc, so a group may be only a fragment of its pathway.

1. ATP:D-ribose 5-phosphotransferase, EC 2.7.1.15
   ATP + D-Ribose ⇌ ADP + H+ + ribose-5-phosphate  (cytosol)
   Genes: IO79_RS05800

2. D-ribose-5-phosphate aldose-ketose-isomerase, EC 5.3.1.6
   ribose-5-phosphate ⇌ D-Ribulose5-phosphate  (cytosol)
   Genes: IO79_RS03540

3. D-Ribulose-5-phosphate 3-epimerase, EC 5.1.3.1
   D-Ribulose5-phosphate ⇌ D-Xylulose5-phosphate  (cytosol)
   Genes: IO79_RS04225 and IO79_RS10150

4. Sedoheptulose-7-phosphate:D-glyceraldehyde-3-phosphate glycolaldehyde transferase, EC 2.2.1.1
   Glyceraldehyde3-phosphate + Sedoheptulose7-phosphate ⇌ ribose-5-phosphate + D-Xylulose5-phosphate  (cytosol)
   Genes: IO79_RS02605

5. ATP:D-ribose-5-phosphate diphosphotransferase, EC 2.7.6.1
   ATP + ribose-5-phosphate ⇌ AMP + H+ + PRPP  (cytosol)
   Genes: IO79_RS03030

6. D-Ribose 1,5-phosphomutase, EC 5.4.2.2, 5.4.2.7
   Ribose 1-phosphate ⇌ ribose-5-phosphate  (cytosol)
   Genes: IO79_RS08920

7. 2-Deoxy-D-ribose 1-phosphate 1,5-phosphomutase, EC 5.4.2.7
   deoxyribose-1-phosphate ⇌ deoxyribose-5-phosphate  (cytosol)
   Genes: IO79_RS08920

8. 2-deoxy-D-ribose-5-phosphate acetaldehyde-lyase (D-glyceraldehyde-3-phosphate-forming), EC 4.1.2.4
   deoxyribose-5-phosphate ⇌ Acetaldehyde + Glyceraldehyde3-phosphate  (cytosol)
   Genes: IO79_RS03530

9. sedoheptulose-7-phosphate:D-glyceraldehyde-3-phosphate glyceronetransferase, EC 2.2.1.2
   Glyceraldehyde3-phosphate + Sedoheptulose7-phosphate ⇌ D-fructose-6-phosphate + D-Erythrose4-phosphate  (cytosol)
   Genes: IO79_RS04780

10. Deoxyribokinase, EC 2.7.1.15
   ADP + H+ + deoxyribose-5-phosphate ⇌ ATP + Thyminose  (cytosol)
   Genes: IO79_RS05800

11. 6-Phospho-D-gluconate:NADP+ 2-oxidoreductase (decarboxylating), EC 1.1.1.351, 1.1.1.44
   NADP + 6-Phospho-D-gluconate → NADPH + CO2 + D-Ribulose5-phosphate  (cytosol)
   Genes: IO79_RS07765

12. beta-D-Glucose-6-phosphate:NADP+ 1-oxoreductase, EC 1.1.1.49
   NADP + beta-D-Glucose 6-phosphate ⇌ NADPH + H+ + 6-phospho-D-glucono-1-5-lactone  (cytosol)
   Genes: IO79_RS07760

13. D-Glucono-1,5-lactone lactonohydrolase, EC 3.1.1.17
   H2O + Gluconolactone → H+ + GLCN  (cytosol)
   Genes: IO79_RS08815

Subsystem: Pentose phosphate pathway